One subsystem of EMBL GEMs Marvinbryantia formatexigens DSM 14469, a genome-scale metabolic model of Marvinbryantia formatexigens DSM 14469: 6 reactions and 7 genes.
The model file names no subsystems; reactions are grouped by the subsystem or pathway that their identifiers have in BiGG, VMH, KEGG or MetaCyc, so a group may be only a fragment of its pathway.

- Acetyl-CoA + ATP + Bicarbonate => ADP + H+ + Malonyl-CoA + Phosphate in the cytosol. Acetyl-CoA carboxylase (EC 6.4.1.2), encoded by WP_006859828.1 and WP_006859829.1 and WP_006859830.1 and WP_081455552.1.
- Acyl carrier protein + Malonyl-CoA <=> CoA + Malonyl-[acyl-carrier protein] in the cytosol. Malonyl-CoA-ACP transacylase (EC 2.3.1.86), encoded by WP_006859823.1 and WP_006861186.1.
- Acetyl-ACP + H+ + Malonyl-[acyl-carrier protein] => Acyl carrier protein + Acetoacetyl-ACP + CO2 in the cytosol. Beta-ketoacyl-ACP synthase (EC 2.3.1.86), encoded by WP_085986970.1.
- Acyl carrier protein + Acetyl-CoA <=> Acetyl-ACP + CoA in the cytosol. Acetyl-CoA ACP transacylase (EC 2.3.1.86), encoded by WP_085986970.1.
- Acetyl-CoA + H+ + Malonyl-[acyl-carrier protein] => Acetoacetyl-ACP + CO2 + CoA in the cytosol. Beta-ketoacyl-ACP synthase (2) (EC 2.3.1.180), encoded by WP_085986970.1.
- H+ + Malonyl-[acyl-carrier protein] => Acetyl-ACP + CO2 in the cytosol. Malonyl-ACP decarboxylase (EC 4.1.1.87), encoded by WP_085986970.1.

Genes: WP_006859828.1, WP_006859829.1, WP_006859830.1, WP_081455552.1, WP_085986970.1, WP_006859823.1, WP_006861186.1

Subsystem: Membrane Lipid Metabolism